# Biosynthesis of unsaturated fatty acids - Burkholderia multivorans DDS 15A-1
KEGG pathway bmk01040
Organism: Burkholderia multivorans DDS 15A-1 (Prokaryotes > Bacteria > Betaproteobacteria > Burkholderia)
Genes are placed on KEGG's reference pathway by orthology. The organism may not use every step.
Class: Metabolism > Lipid metabolism

Reactions
- Palmitoyl-CoA => Hexadecanoic acid. Palmitoyl-CoA + H2O <=> CoA + Hexadecanoic acid (R01274, EC 3.1.2.2, 3.1.2.-). Catalysed by acyl-CoA thioesterase I: DM80_3107; acyl-CoA thioesterase: DM80_2200.
- 3-Oxostearoyl-CoA + NADPH + H+ => NADP+ + 3-Hydroxyoctadecanoyl-CoA. 3-Oxostearoyl-CoA + NADPH + H+ <=> 3-Hydroxyoctadecanoyl-CoA + NADP+ (R07759, EC 1.1.1.330). Catalysed by 17beta-estradiol 17-dehydrogenase / very-long-chain 3-oxoacyl-CoA reductase: DM80_3022.
- Stearoyl-CoA => Oleoyl-CoA. Stearoyl-CoA + 2 Ferrocytochrome b5 + Oxygen + 2 H+ <=> Oleoyl-CoA + 2 Ferricytochrome b5 + 2 H2O (R02222, EC 1.14.19.1). Catalysed by stearoyl-CoA desaturase (Delta-9 desaturase): DM80_2455.
- Palmitoyl-CoA => Palmitoleoyl-CoA. Palmitoyl-CoA + 2 Ferrocytochrome b5 + Oxygen + 2 H+ <=> Palmitoleoyl-CoA + 2 Ferricytochrome b5 + 2 H2O (R12173, EC 1.14.19.1). Catalysed by stearoyl-CoA desaturase (Delta-9 desaturase): DM80_2455.
